AGORA2 Bifidobacterium asteroides Hma3: Propanoate metabolism
Organism: Bifidobacterium asteroides Hma3
4 reactions and 6 genes.

- Acetoacetate + ATP + Coenzyme A → Acetoacetyl-CoA + AMP + Diphosphate in the cytosol. Acetoacetyl Coenzyme A:Acetate Coa-Transferase (EC 6.2.1.16), encoded by unknown gene and (JF71_RS04385 or JF71_RS03665 or JF71_RS03690).
- 2-Oxobutanoate + Coenzyme A → Formate + Propanoyl-CoA in the cytosol. 2-Oxobutanoate formate lyase (EC 2.3.1.54), encoded by JF71_RS03445.
- hydrogenphosphate + Propanoyl-CoA → Coenzyme A + Propanoyl phosphate in the cytosol. Phosphate acetyltransferase (EC 2.3.1.8), encoded by JF71_RS04640.
- ADP + Propanoyl phosphate ⇌ ATP + Propionate in the cytosol. Propionate kinase (EC 2.7.2.1), encoded by JF71_RS04645.

Genes: JF71_RS04385, JF71_RS03665, JF71_RS03690, JF71_RS03445, JF71_RS04645, JF71_RS04640